Valine, leucine and isoleucine degradation in Escherichia coli (strain K12 / MC4100 / BW2952)
Subsystem of Path2Models BMID000000140983, a genome-scale metabolic model of Escherichia coli (strain K12 / MC4100 / BW2952). It holds 19 reactions and 20 genes.
The model assigns no subsystems; reactions are grouped by the KEGG pathway of their KEGG reaction, so a group may be only a fragment of its pathway. Arrows are two-way because the pipeline did not curate directions.

- CoA + acetoacetyl-CoA(4-) ⇌ 2 acetyl-CoA(4-) in the intracellular. Acetyl-CoA:acetyl-CoA C-acetyltransferase (EC 2.3.1.16, 2.3.1.9), encoded by BWG_1998 or BWG_2580. KEGG R00238.
- CoA + 2-methylacetoacetyl-CoA(4-) ⇌ acetyl-CoA(4-) + propionyl-CoA(4-) in the intracellular. acetyl-CoA:propanoyl-CoA 2-C-acetyltransferase (EC 2.3.1.16, 2.3.1.9), encoded by BWG_2114 or BWG_3521. KEGG R00927.
- H2O + 3-methylbut-2-enoyl-CoA ⇌ 3-hydroxyisovaleryl-CoA in the intracellular. 3-Hydroxyisopentyl-CoA hydro-lyase (EC 4.2.1.17), encoded by BWG_1222 or BWG_2113 or BWG_3522. KEGG R04137.
- H2O + 2-methylbut-2-enoyl-CoA ⇌ (2S,3S)-3-hydroxy-2-methylbutanoyl-CoA(4-) in the intracellular. (2S,3S)-3-Hydroxy-2-methylbutanoyl-CoA hydro-liase (EC 4.2.1.17), encoded by BWG_1222 or BWG_2113 or BWG_3522. KEGG R04204.
- H(+) + NADH(2-) + 2-methylacetoacetyl-CoA(4-) ⇌ (2S,3S)-3-hydroxy-2-methylbutanoyl-CoA(4-) + NAD(+) in the intracellular. (2S,3S)-3-hydroxy-2-methylbutanoyl-CoA:NAD+ oxidoreductase (EC 1.1.1.178, 1.1.1.35), encoded by BWG_2113 or BWG_3522. KEGG R04203.
- H(+) + NADH(2-) + Enzyme N6-(lipoyl)lysine ⇌ dihydrolipoylprotein + NAD(+) in the intracellular. enzyme N6-(dihydrolipoyl)lysine:NAD+ oxidoreductase (EC 1.8.1.4), encoded by BWG_0109 or BWG_0584 or BWG_0585 or BWG_0107 or BWG_0108. KEGG R07618.
- dihydrolipoylprotein + 2-methylbutanoyl-CoA ⇌ CoA + [Dihydrolipoyllysine-residue (2-methylpropanoyl)transferase] S-(2-methylbutanoyl)dihydrolipoyllysine in the intracellular. (S)-2-methylbutanoyl-CoA:enzyme N6-(dihydrolipoyl)lysine S-(2-methylbutanoyl)transferase (EC 2.3.1.168), encoded by BWG_0109. KEGG R03174.
- H(+) + [Dihydrolipoyllysine-residue (2-methylpropanoyl)transferase] S-(2-methylbutanoyl)dihydrolipoyllysine + Thiamine diphosphate ⇌ 2-Methyl-1-hydroxybutyl-TPP + Enzyme N6-(lipoyl)lysine in the intracellular. R07604 (EC 1.2.4.4), encoded by BWG_0109. KEGG R07604.
- 2 H(+) + (S)-3-methyl-2-oxovalerate + Thiamine diphosphate ⇌ CO(2) + 2-Methyl-1-hydroxybutyl-TPP in the intracellular. R07603 (EC 1.2.4.4), encoded by BWG_0109. KEGG R07603.
- 3-hydroxy-2-isobutyrate + NAD(+) ⇌ H(+) + NADH(2-) + (S)-methylmalonate semialdehyde in the intracellular. 3-Hydroxy-2-methylpropanoate:NAD+ oxidoreductase (EC 1.1.1.31, 1.1.1.35), encoded by BWG_2113 or BWG_3522 or MetaCyc_GI18_2944_MONOMER. KEGG R05066.
- 2-oxoglutarate + (S)-3-aminoisobutyric acid zwitterion ⇌ L-glutamate + (S)-methylmalonate semialdehyde in the intracellular. L-3-amino-isobutanoate:2-oxoglutarate aminotransferase (EC 2.6.1.22), encoded by BWG_2405 or MetaCyc_GI18_1177_MONOMER. KEGG R04188.
- 3-methyl-2-oxobutanoate + L-glutamate ⇌ L-valine zwitterion + 2-oxoglutarate in the intracellular. L-Valine:2-oxoglutarate aminotransferase (EC 2.6.1.42, 2.6.1.6), encoded by BWG_3455 or BWG_2064 or BWG_3262 or MetaCyc_GI18_3592_MONOMER. KEGG R01214.
- 2-oxoglutarate + L-isoleucine zwitterion ⇌ (S)-3-methyl-2-oxovalerate + L-glutamate in the intracellular. L-Isoleucine:2-oxoglutarate aminotransferase (EC 2.6.1.42, 2.6.1.67), encoded by BWG_3455 or MetaCyc_GI18_3592_MONOMER. KEGG R02199.
- H2O + L-isoleucine zwitterion + dioxygen ⇌ NH4(+) + hydrogen peroxide + (S)-3-methyl-2-oxovalerate in the intracellular. L-Isoleucine:oxygen oxidoreductase (deaminating) (EC 1.4.3.2), encoded by BWG_3455. KEGG R02197.
- H(+) + NADH(2-) + NH4(+) + 4-methyl-2-oxopentanoate ⇌ L-leucine zwitterion + H2O + NAD(+) in the intracellular. L-leucine:NAD+ oxidoreductase (deaminating) (EC 1.4.1.9), encoded by BWG_3455. KEGG R01088.
- 4-methyl-2-oxopentanoate + L-glutamate ⇌ L-leucine zwitterion + 2-oxoglutarate in the intracellular. L-Leucine:2-oxoglutarate aminotransferase (EC 2.6.1.42, 2.6.1.6, 2.6.1.67), encoded by BWG_3455 or MetaCyc_GI18_3592_MONOMER. KEGG R01090.
- H(+) + NADH(2-) + NH4(+) + 3-methyl-2-oxobutanoate ⇌ L-valine zwitterion + H2O + NAD(+) in the intracellular. L-Valine:NAD+ oxidoreductase(deaminating) (EC 1.4.1.23, 1.4.1.9), encoded by BWG_2064 or BWG_3262 or BWG_3455. KEGG R01434.
- succinyl-CoA(5-) ⇌ (R)-methylmalonyl-CoA(5-) in the intracellular. (R)-Methylmalonyl-CoA CoA-carbonylmutase (EC 5.4.99.2), encoded by BWG_2640. KEGG R00833.
- H2O + methacrylyl-CoA ⇌ (S)-3-hydroxyisobutyryl-CoA in the intracellular. (S)-3-Hydroxyisobutyryl-CoA hydro-lyase (EC 4.2.1.17), encoded by BWG_1222 or BWG_2113 or BWG_3522. KEGG R04224.